One subsystem of Path2Models BMID000000141695, a genome-scale metabolic model of Rickettsia rickettsii str. Hino: 3 reactions and 1 gene.
The model assigns no subsystems; reactions are grouped by the KEGG pathway of their KEGG reaction, so a group may be only a fragment of its pathway. Arrows are two-way because the pipeline did not curate directions.

1. L-Valine:2-oxoglutarate aminotransferase, EC 2.6.1.42, 2.6.1.6
   3-methyl-2-oxobutanoate + L-glutamate ⇌ L-valine zwitterion + 2-oxoglutarate  (intracellular)
   Genes: RPJ_03310

2. L-Isoleucine:2-oxoglutarate aminotransferase, EC 2.6.1.42, 2.6.1.67
   2-oxoglutarate + L-isoleucine zwitterion ⇌ (S)-3-methyl-2-oxovalerate + L-glutamate  (intracellular)
   Genes: RPJ_03310

3. L-Leucine:2-oxoglutarate aminotransferase, EC 2.6.1.42, 2.6.1.6, 2.6.1.67
   4-methyl-2-oxopentanoate + L-glutamate ⇌ L-leucine zwitterion + 2-oxoglutarate  (intracellular)
   Genes: RPJ_03310

Subsystem: Glucosinolate biosynthesis